Pathway: Nucleotide metabolism - Acinetobacter baumannii ACICU
KEGG pathway abc01232
Organism: Acinetobacter baumannii ACICU (Prokaryotes > Bacteria > other Gammaproteobacteria > Acinetobacter)
The steps and any description are KEGG's general ones. This genome's genes are matched to them by orthology.
Class: Pathway map

[Deoxyribonucleotide biosynthesis, ADP/GDP/CDP/UDP => dATP/dGTP/dCTP/dUTP (module M00053, complete in this genome)]
(1) ADP => dADP. dADP + Thioredoxin disulfide + H2O <=> Thioredoxin + ADP (R02017, EC 1.17.4.1). Catalysed by ribonucleoside-diphosphate reductase alpha chain: ACICU_00704; ribonucleoside-diphosphate reductase beta chain: ACICU_00702.
(2) dADP <=> dATP. ATP + dADP <=> ADP + dATP (R01137, EC 2.7.4.6). Catalysed by nucleoside-diphosphate kinase: ACICU_00507.
(3) New starting compound: GDP => dGDP. dGDP + Thioredoxin disulfide + H2O <=> GDP + Thioredoxin (R02019, EC 1.17.4.1). Catalysed by ribonucleoside-diphosphate reductase alpha chain: ACICU_00704; ribonucleoside-diphosphate reductase beta chain: ACICU_00702.
(4) dGDP <=> dGTP. ATP + dGDP <=> ADP + dGTP (R01857, EC 2.7.4.6). Catalysed by nucleoside-diphosphate kinase: ACICU_00507.
(5) New starting compound: CDP => dCDP. dCDP + Thioredoxin disulfide + H2O <=> Thioredoxin + CDP (R02024, EC 1.17.4.1). Catalysed by ribonucleoside-diphosphate reductase alpha chain: ACICU_00704; ribonucleoside-diphosphate reductase beta chain: ACICU_00702.
(6) dCDP <=> dCTP. ATP + dCDP <=> ADP + dCTP (R02326, EC 2.7.4.6). Catalysed by nucleoside-diphosphate kinase: ACICU_00507.
(7) New starting compound: UDP <=> dUDP. dUDP + Thioredoxin disulfide + H2O <=> Thioredoxin + UDP (R02018, EC 1.17.4.1). Catalysed by ribonucleoside-diphosphate reductase alpha chain: ACICU_00704; ribonucleoside-diphosphate reductase beta chain: ACICU_00702.
(8) dUDP <=> dUTP. ATP + dUDP <=> ADP + dUTP (R02331, EC 2.7.4.6). Catalysed by nucleoside-diphosphate kinase: ACICU_00507.

[Pyrimidine deoxyribonucleotide biosynthesis, UDP => dTTP (module M00938, complete in this genome)]
(1) UDP <=> dUDP. Reaction R02018 (ACICU_00704, ACICU_00702), as in step 7 of module M00053.
(2) dUDP <=> dUTP. Reaction R02331 (ACICU_00507), as in step 8 of module M00053.
(3) dUTP => dUMP. dUTP + H2O <=> dUMP + Diphosphate (R02100, EC 3.6.1.23). Catalysed by dUTP diphosphatase: ACICU_00837.
(4) dUMP => dTMP. dUMP + 5,10-Methylenetetrahydrofolate <=> Dihydrofolate + dTMP (R02101, EC 2.1.1.45). Catalysed by thymidylate synthase: ACICU_00468.
(5) dTMP => dTDP. ATP + dTMP <=> ADP + dTDP (R02094, EC 2.7.4.9). Catalysed by dTMP kinase: ACICU_02804.
(6) dTDP <=> dTTP. ATP + dTDP <=> ADP + dTTP (R02093, EC 2.7.4.6). Catalysed by nucleoside-diphosphate kinase: ACICU_00507.

[Guanine ribonucleotide biosynthesis, IMP => GDP,GTP (module M00050, complete in this genome)]
(1) IMP => Xanthosine 5'-phosphate. IMP + NAD+ + H2O <=> Xanthosine 5'-phosphate + NADH + H+ (R01130, EC 1.1.1.205). Catalysed by IMP dehydrogenase: ACICU_03518.
(2) Xanthosine 5'-phosphate => GMP. ATP + Xanthosine 5'-phosphate + Ammonia <=> AMP + Diphosphate + GMP (R01230, EC 6.3.5.2). Catalysed by GMP synthase (glutamine-hydrolysing): ACICU_00155, ACICU_02302. Alternatively: ATP + Xanthosine 5'-phosphate + L-Glutamine + H2O <=> AMP + Diphosphate + GMP + L-Glutamate (R01231, EC 6.3.5.2). Catalysed by GMP synthase (glutamine-hydrolysing): ACICU_00155, ACICU_02302.
(3) GMP <=> GDP. ATP + GMP <=> ADP + GDP (R00332, EC 2.7.4.8). Catalysed by guanylate kinase: ACICU_03372.
(4) GDP <=> GTP. ATP + GDP <=> ADP + GTP (R00330, EC 2.7.4.6). Catalysed by nucleoside-diphosphate kinase: ACICU_00507.

[Pyrimidine ribonucleotide biosynthesis, UMP => UDP/UTP,CDP/CTP (module M00052, complete in this genome)]
(1) UMP <=> UDP. ATP + UMP <=> ADP + UDP (R00158, EC 2.7.4.22). Catalysed by uridylate kinase: ACICU_02098.
(2) UDP <=> UTP. ATP + UDP <=> ADP + UTP (R00156, EC 2.7.4.6). Catalysed by nucleoside-diphosphate kinase: ACICU_00507.
(3) UTP => CTP. ATP + UTP + Ammonia <=> ADP + Orthophosphate + CTP (R00571, EC 6.3.4.2). Catalysed by CTP synthase: ACICU_02009. Alternatively: ATP + UTP + L-Glutamine + H2O <=> ADP + Orthophosphate + CTP + L-Glutamate (R00573, EC 6.3.4.2). Catalysed by CTP synthase: ACICU_02009.
(4) CTP <=> CDP. ATP + CDP <=> ADP + CTP (R00570, EC 2.7.4.6). Catalysed by nucleoside-diphosphate kinase: ACICU_00507.

[Adenine ribonucleotide degradation, AMP => Urate (module M00958, complete in this genome)]
(1) AMP => IMP. Reaction R00181. No gene is listed for this step.
(2) IMP => Inosine. IMP + H2O <=> Inosine + Orthophosphate (R01126, EC 3.1.3.5, 3.1.3.-). Catalysed by 5'-nucleotidase: ACICU_01793; 5'/3'-nucleotidase: ACICU_02639; GMP/IMP 5'-nucleotidase: ACICU_02083.
(3) From the substrate of step 1: AMP => Adenosine. AMP + H2O <=> Adenosine + Orthophosphate (R00183, EC 3.1.3.5). Catalysed by 5'-nucleotidase: ACICU_01793; 5'/3'-nucleotidase: ACICU_02639.
(4) Adenosine => Inosine. Adenosine + H2O <=> Inosine + Ammonia (R01560, EC 3.5.4.4). Catalysed by adenosine deaminase: ACICU_00659; purine-nucleoside/S-methyl-5'-thioadenosine phosphorylase / adenosine deaminase: ACICU_00795.
(5) Inosine <=> Hypoxanthine. Inosine + Orthophosphate <=> Hypoxanthine + alpha-D-Ribose 1-phosphate (R01863, EC 2.4.2.1). Catalysed by purine-nucleoside/S-methyl-5'-thioadenosine phosphorylase / adenosine deaminase: ACICU_00795; purine/pyrimidine-nucleoside phosphorylase: ACICU_00339.
(6) Hypoxanthine => Xanthine. Hypoxanthine + NAD+ + H2O <=> Xanthine + NADH + H+ (R01768, EC 1.17.1.4). Catalysed by xanthine dehydrogenase small subunit: ACICU_02561; xanthine dehydrogenase large subunit: ACICU_02560.
(7) Xanthine => Urate. Xanthine + NAD+ + H2O <=> Urate + NADH + H+ (R02103, EC 1.17.1.4). Catalysed by xanthine dehydrogenase small subunit: ACICU_02561; xanthine dehydrogenase large subunit: ACICU_02560.

[Adenine ribonucleotide biosynthesis, IMP => ADP,ATP (module M00049, complete in this genome)]
(1) IMP => N6-(1,2-Dicarboxyethyl)-AMP. GTP + IMP + L-Aspartate <=> GDP + Orthophosphate + N6-(1,2-Dicarboxyethyl)-AMP (R01135, EC 6.3.4.4). Catalysed by adenylosuccinate synthase: ACICU_01157.
(2) N6-(1,2-Dicarboxyethyl)-AMP => AMP. N6-(1,2-Dicarboxyethyl)-AMP <=> Fumarate + AMP (R01083, EC 4.3.2.2). Catalysed by adenylosuccinate lyase: ACICU_02647.
(3) AMP <=> ADP. ATP + AMP <=> 2 ADP (R00127, EC 2.7.4.3). Catalysed by adenylate kinase: ACICU_00984.
(4) ADP <=> ATP. ATP + NDP <=> ADP + Nucleoside triphosphate (R00331, EC 2.7.4.6). Catalysed by nucleoside-diphosphate kinase: ACICU_00507.

[Guanine ribonucleotide degradation, GMP => Urate (module M00959, complete in this genome)]
(1) GMP => Guanosine. GMP + H2O <=> Guanosine + Orthophosphate (R01227, EC 3.1.3.5, 3.1.3.-). Catalysed by 5'-nucleotidase: ACICU_01793; 5'/3'-nucleotidase: ACICU_02639; GMP/IMP 5'-nucleotidase: ACICU_02083.
(2) Guanosine <=> Guanine. Guanosine + Orthophosphate <=> Guanine + alpha-D-Ribose 1-phosphate (R02147, EC 2.4.2.1). Catalysed by purine-nucleoside/S-methyl-5'-thioadenosine phosphorylase / adenosine deaminase: ACICU_00795; purine/pyrimidine-nucleoside phosphorylase: ACICU_00339.
(3) Guanine => Xanthine. Guanine + H2O <=> Xanthine + Ammonia (R01676, EC 3.5.4.3). Catalysed by guanine deaminase: ACICU_00016, ACICU_01315.
(4) Xanthine => Urate. Reaction R02103 (ACICU_02561, ACICU_02560), as in step 7 of module M00958.

[Further reactions]
  Adenine => Hypoxanthine. Adenine + H2O <=> Hypoxanthine + Ammonia (R01244, EC 3.5.4.2). Catalysed by adenine deaminase: ACICU_01148.
  Hypoxanthine => IMP. IMP + Diphosphate <=> Hypoxanthine + 5-Phospho-alpha-D-ribose 1-diphosphate (R01132, EC 2.4.2.8). Catalysed by hypoxanthine phosphoribosyltransferase: ACICU_00015.
  dGTP => Deoxyguanosine. dGTP + H2O <=> Deoxyguanosine + Triphosphate (R01856, EC 3.1.5.1). Catalysed by dGTPase: ACICU_02828.
  dGMP => Deoxyguanosine. dGMP + H2O <=> Deoxyguanosine + Orthophosphate (R01968, EC 3.1.3.5). Catalysed by 5'-nucleotidase: ACICU_01793; 5'/3'-nucleotidase: ACICU_02639.
  Guanine => GMP. GMP + Diphosphate <=> Guanine + 5-Phospho-alpha-D-ribose 1-diphosphate (R01229, EC 2.4.2.22, 2.4.2.8). Catalysed by hypoxanthine phosphoribosyltransferase: ACICU_00015; xanthine phosphoribosyltransferase: ACICU_03231.
  dGMP <=> dGDP. ATP + dGMP <=> ADP + dGDP (R02090, EC 2.7.4.8). Catalysed by guanylate kinase: ACICU_03372.
  Uracil => UMP. UMP + Diphosphate <=> Uracil + 5-Phospho-alpha-D-ribose 1-diphosphate (R00966, EC 2.4.2.9). Catalysed by uracil phosphoribosyltransferase: ACICU_00722.
  UMP => Uridine. UMP + H2O <=> Uridine + Orthophosphate (R00963, EC 3.1.3.5). Catalysed by 5'-nucleotidase: ACICU_01793; 5'/3'-nucleotidase: ACICU_02639.
  Uridine <=> Uracil. Uridine + Orthophosphate <=> Uracil + alpha-D-Ribose 1-phosphate (R01876, EC 2.4.2.2). Catalysed by purine/pyrimidine-nucleoside phosphorylase: ACICU_00339.
  CMP => Cytidine. CMP + H2O <=> Cytidine + Orthophosphate (R00511, EC 3.1.3.5). Catalysed by 5'-nucleotidase: ACICU_01793; 5'/3'-nucleotidase: ACICU_02639.
  CMP <=> CDP. ATP + CMP <=> ADP + CDP (R00512, EC 2.7.4.25). Catalysed by CMP/dCMP kinase: ACICU_01618.
  Cytidine <=> Cytosine. Cytidine + Orthophosphate <=> Cytosine + alpha-D-Ribose 1-phosphate (R02296, EC 2.4.2.2). Catalysed by purine/pyrimidine-nucleoside phosphorylase: ACICU_00339.
  dUMP => dUDP. ATP + dUMP <=> ADP + dUDP (R02098, EC 2.7.4.9). Catalysed by dTMP kinase: ACICU_02804.
  dUMP => Deoxyuridine. dUMP + H2O <=> Deoxyuridine + Orthophosphate (R02102, EC 3.1.3.5). Catalysed by 5'-nucleotidase: ACICU_01793; 5'/3'-nucleotidase: ACICU_02639.
  dCMP => Deoxycytidine. dCMP + H2O <=> Deoxycytidine + Orthophosphate (R01664, EC 3.1.3.5). Catalysed by 5'-nucleotidase: ACICU_01793; 5'/3'-nucleotidase: ACICU_02639.
  dCMP <=> dCDP. ATP + dCMP <=> ADP + dCDP (R01665, EC 2.7.4.25). Catalysed by CMP/dCMP kinase: ACICU_01618.
  dCTP => dUTP. dCTP + H2O <=> dUTP + Ammonia (R02325, EC 3.5.4.13). Catalysed by dCTP deaminase: ACICU_00743.
  dTMP => Thymidine. dTMP + H2O <=> Thymidine + Orthophosphate (R01569, EC 3.1.3.5). Catalysed by 5'-nucleotidase: ACICU_01793; 5'/3'-nucleotidase: ACICU_02639.
  Thymidine <=> Thymine. Thymidine + Orthophosphate <=> Thymine + 2-Deoxy-D-ribose 1-phosphate (R01570, EC 2.4.2.2). Catalysed by purine/pyrimidine-nucleoside phosphorylase: ACICU_00339.
  dTTP => dTMP. dTTP + H2O <=> dTMP + Diphosphate (R11323, EC 3.6.1.9, 3.6.1.-). Catalysed by nucleoside triphosphate diphosphatase: ACICU_00585; nucleoside triphosphate pyrophosphatase: ACICU_03029.
  Adenosine <=> Adenine. Adenosine + Orthophosphate <=> Adenine + alpha-D-Ribose 1-phosphate (R01561, EC 2.4.2.1). Catalysed by purine-nucleoside/S-methyl-5'-thioadenosine phosphorylase / adenosine deaminase: ACICU_00795; purine/pyrimidine-nucleoside phosphorylase: ACICU_00339.
  Xanthine => Xanthosine 5'-phosphate. Xanthosine 5'-phosphate + Diphosphate <=> Xanthine + 5-Phospho-alpha-D-ribose 1-diphosphate (R02142, EC 2.4.2.22, 2.4.2.8). Catalysed by hypoxanthine phosphoribosyltransferase: ACICU_00015; xanthine phosphoribosyltransferase: ACICU_03231.
  Xanthosine 5'-phosphate => Xanthosine. Xanthosine 5'-phosphate + H2O <=> Xanthosine + Orthophosphate (R02719, EC 3.1.3.5). Catalysed by 5'-nucleotidase: ACICU_01793; 5'/3'-nucleotidase: ACICU_02639.
  Xanthosine <=> Xanthine. Xanthosine + Orthophosphate <=> Xanthine + alpha-D-Ribose 1-phosphate (R02297, EC 2.4.2.1). Catalysed by purine/pyrimidine-nucleoside phosphorylase: ACICU_00339.
  ATP => AMP. ATP + H2O <=> AMP + Diphosphate (R00087, EC 3.6.1.9). Catalysed by nucleoside triphosphate diphosphatase: ACICU_00585.
  GTP => GMP. GTP + H2O <=> GMP + Diphosphate (R00426, EC 3.6.1.9). Catalysed by nucleoside triphosphate diphosphatase: ACICU_00585.
  UTP => UMP. UTP + H2O <=> UMP + Diphosphate (R00662, EC 3.6.1.9, 3.6.1.-). Catalysed by nucleoside triphosphate diphosphatase: ACICU_00585; nucleoside triphosphate pyrophosphatase: ACICU_03029.
  CTP => CMP. CTP + H2O <=> CMP + Diphosphate (R00515, EC 3.6.1.9, 3.6.1.-). Catalysed by nucleoside triphosphate diphosphatase: ACICU_00585; nucleoside triphosphate pyrophosphatase: ACICU_03029.
  XTP => Xanthosine 5'-phosphate. XTP + H2O <=> Xanthosine 5'-phosphate + Diphosphate (R02720, EC 3.6.1.66). Catalysed by XTP/dITP diphosphohydrolase: ACICU_00479.
  dIDP <=> dITP. ATP + dIDP <=> ADP + dITP (R03530, EC 2.7.4.6). Catalysed by nucleoside-diphosphate kinase: ACICU_00507.
  dITP => 2'-Deoxyinosine 5'-phosphate. dITP + H2O <=> 2'-Deoxyinosine 5'-phosphate + Diphosphate (R03531, EC 3.6.1.66). Catalysed by XTP/dITP diphosphohydrolase: ACICU_00479.
  2'-Deoxyinosine 5'-phosphate => Deoxyinosine. 2'-Deoxyinosine 5'-phosphate + H2O <=> Deoxyinosine + Orthophosphate (R12958, EC 3.1.3.5). Catalysed by 5'-nucleotidase: ACICU_01793; 5'/3'-nucleotidase: ACICU_02639.
  IDP <=> ITP. ATP + IDP <=> ADP + ITP (R00722, EC 2.7.4.6). Catalysed by nucleoside-diphosphate kinase: ACICU_00507.
  dAMP <=> dADP. ATP + dAMP <=> ADP + dADP (R01547, EC 2.7.4.3). Catalysed by adenylate kinase: ACICU_00984.
  dAMP => Deoxyadenosine. dAMP + H2O <=> Deoxyadenosine + Orthophosphate (R02088, EC 3.1.3.5). Catalysed by 5'-nucleotidase: ACICU_01793; 5'/3'-nucleotidase: ACICU_02639.
  Deoxyadenosine => Deoxyinosine. Deoxyadenosine + H2O <=> Deoxyinosine + Ammonia (R02556, EC 3.5.4.4). Catalysed by adenosine deaminase: ACICU_00659.

[Modules complete in this genome]
  Adenine ribonucleotide biosynthesis, IMP => ADP,ATP (M00049)
  Guanine ribonucleotide biosynthesis, IMP => GDP,GTP (M00050)
  Pyrimidine ribonucleotide biosynthesis, UMP => UDP/UTP,CDP/CTP (M00052)
  Deoxyribonucleotide biosynthesis, ADP/GDP/CDP/UDP => dATP/dGTP/dCTP/dUTP (M00053)
  Pyrimidine deoxyribonucleotide biosynthesis, UDP => dTTP (M00938)
  Guanine ribonucleotide degradation, GMP => Urate (M00959)
  Adenine ribonucleotide degradation, AMP => Urate (M00958)
